One subsystem of 1241616.6 (emmamglass/PATHGENN), a genome-scale metabolic model of Staphylococcus aureus subsp. aureus DSM 20231: 28 reactions and 34 genes.
The model file names no subsystems; reactions are grouped by the subsystem or pathway that their identifiers have in BiGG, VMH, KEGG or MetaCyc, so a group may be only a fragment of its pathway.
Identifiers like sac:SACOL0503 are KEGG genes, often of other species, which seem to stand in for this genome's matching genes.

1. Cystathionine gamma-lyase, EC 4.4.1.1
   Cystathionine + H2O => NH3 + L-Cysteine + 2-Oxobutyrate  (cytosol)
   Genes: sac:SACOL0503

2. Aspartate Kinase, EC 2.7.2.4
   L-Aspartate + ATP <=> 4-Phospho-L-aspartate + ADP  (cytosol)
   Genes: sau:SA1163 or sao:SAOUHSC_01394

3. Aspartate-Semialdehyde Dehydrogenase, EC 1.2.1.11
   NADPH + H+ + 4-Phospho-L-aspartate <=> NADP + Phosphate + L-Aspartate4-semialdehyde  (cytosol)
   Genes: sac:SACOL1429 or kci:CKCE_0405

4. Homoserine Dehydrogenase, EC 1.1.1.3
   L-Homoserine + NAD <=> L-Aspartate4-semialdehyde + NADH + H+  (cytosol)
   Genes: sau:SA1164

5. Homoserine Dehydrogenase, EC 1.1.1.3
   NADP + L-Homoserine <=> NADPH + H+ + L-Aspartate4-semialdehyde  (cytosol)
   Genes: sau:SA1164

6. Rxn0-5234.M.Chlamyexp.L-Allo-Threonine, EC 4.1.2.48, 4.1.2.49, 4.1.2.5
   L-Allothreonine <=> Glycine + Acetaldehyde  (cytosol)
   Genes: sau:SA1154

7. Threonine Aldolase, EC 4.1.2.5
   L-Threonine <=> Glycine + Acetaldehyde  (cytosol)
   Genes: sau:SA1154

8. Glycine Transaminase, EC 2.6.1.4, 2.6.1.44
   Glyoxalate + L-Glutamate <=> 2-Oxoglutarate + Glycine  (cytosol)
   Genes: par:Psyc_1388

9. Serine--Glyoxylate Aminotransferase, EC 2.6.1.45
   L-Serine + Glyoxalate <=> Hydroxypyruvate + Glycine  (cytosol)
   Genes: par:Psyc_1388

10. Acetyl-Coa:Glycine C-Acetyltransferase, EC 2.3.1.29
   Acetyl-CoA + Glycine <=> L-2-Amino-acetoacetate + CoA  (cytosol)
   Genes: sac:SACOL0596

11. L-Threonine:NAD+ oxidoreductase, EC 1.1.1.103
   NAD + L-Threonine <=> NADH + H+ + L-2-Amino-acetoacetate  (cytosol)
   Genes: spib:G8759_17270

12. Glycine-Cleavage Complex (Lipoylprotein), Mitochondrial, EC 1.4.4.2
   Glycine + H+ + Lipoylprotein <=> S-Aminomethyldihydrolipoylprotein + CO2  (cytosol)
   Genes: sam:MW1488 or sam:MW1487

13. S-Aminomethyldihydrolipoylprotein:(6S)-Tetrahydrofolate Aminomethyltransferase (Ammonia-Forming), EC 2.1.2.10
   Tetrahydrofolate + S-Aminomethyldihydrolipoylprotein <=> NH3 + 5-10-Methylenetetrahydrofolate + Dihydrolipolprotein  (cytosol)
   Genes: sau:SA1367

14. 5,10-Methylenetetrahydrofolate:glycine hydroxymethyltransferase, EC 2.1.2.1
   L-Serine + Tetrahydrofolate <=> H2O + Glycine + 5-10-Methylenetetrahydrofolate  (cytosol)
   Genes: sau:SA1915

15. dihydrolipoylprotein:NAD+ oxidoreductase, EC 1.8.1.4
   Dihydrolipolprotein + NAD <=> Lipoylprotein + NADH + H+  (cytosol)
   Genes: sao:SAOUHSC_01043 or sam:MW1471

16. Serine--Pyruvate Aminotransferase, EC 2.6.1.51
   Pyruvate + L-Serine <=> L-Alanine + Hydroxypyruvate  (cytosol)
   Genes: par:Psyc_1388

17. D-Glycerate Dehydrogenase, EC 1.1.1.26, 1.1.1.29, 1.1.1.81
   Glycerate + NAD <=> NADH + H+ + Hydroxypyruvate  (cytosol)
   Genes: sam:MW2224 or sav:SAV0930 or bpf:BpOF4_16080

18. D-Glycerate Dehydrogenase, EC 1.1.1.79, 1.1.1.81
   NADP + Glycerate <=> NADPH + H+ + Hydroxypyruvate  (cytosol)
   Genes: bpf:BpOF4_16080

19. Phosphoglycerate Dehydrogenase, EC 1.1.1.95
   NAD + 3-Phosphoglycerate <=> 3-Phosphonooxypyruvate + NADH + H+  (cytosol)
   Genes: sac:SACOL1773

20. L-Serine Ammonia-Lyase, EC 4.2.1.13, 4.3.1.17, 4.3.1.19
   L-Serine => NH3 + Pyruvate  (cytosol)
   Genes: pbf:CFX0092_A0351 or sam:MW1327 or sac:SACOL2050 or sau:SA2319 or sau:SA2318

21. Creatine amidinohydrolase, EC 3.5.3.3
   Creatine + H2O => Sarcosine + Urea  (cytosol)
   Genes: mamo:A6B35_32655

22. R09800, EC 3.5.4.44
   Ectoine + H2O <=> (2S)-2-acetamido-4-aminobutanoate  (cytosol)
   Genes: bco:Bcell_3360 or bfd:NCTC4823_03387

23. Tryptophan Synthase, EC 4.2.1.20
   L-Serine + Indoleglycerol phosphate <=> H2O + L-Tryptophan + Glyceraldehyde3-phosphate  (cytosol)
   Genes: sam:MW1259 or sam:MW1260

24. ATP:L-homoserine O-phosphotransferase, EC 2.7.1.39
   ATP + L-Homoserine => ADP + H+ + O-Phospho-L-homoserine  (cytosol)
   Genes: sac:SACOL1364

25. O-Phospho-L-homoserine phospho-lyase (adding water), EC 4.2.3.1, 4.2.99.2
   O-Phospho-L-homoserine + H2O => Phosphate + L-Threonine  (cytosol)
   Genes: cfm:BJL90_20215 or sam:MW1216

26. L-serine dehydratase, EC 4.3.1.19
   L-Threonine => NH3 + 2-Oxobutyrate  (cytosol)
   Genes: pbf:CFX0092_A0351 or sam:MW1327 or sac:SACOL2050

27. Betaine-Aldehyde Dehydrogenase, EC 1.2.1.8
   Betaine aldehyde + H2O + NAD <=> BET + NADH + 2 H+  (cytosol)
   Genes: sam:MW2532

28. P-Cumic Alcohol:Nadp+ Oxidoreductase, EC 1.2.1.8
   H2O + NADP + Betaine aldehyde <=> NADPH + 2 H+ + BET  (cytosol)
   Genes: sam:MW2532

Subsystem: Glycine, serine and threonine metabolism